JX_bin_6_pep (JianfengLiu1/Biohydrogen_GEMs_iMeta): Pyruvate metabolism
Organism: an organism or community that the file does not name
12 reactions and 11 genes.
The model file names no subsystems; reactions are grouped by the subsystem or pathway that their identifiers have in BiGG, VMH, KEGG or MetaCyc, so a group may be only a fragment of its pathway.

1. Acetaldehyde dehydrogenase (acetylating), EC 1.2.1.10
   Acetaldehyde + CoA + NAD+ <-> Acetyl-CoA + H+ + NADH  (cytosol)
   Genes: JX_bin_6_GM001482

2. Phosphotransacetylase, EC 2.3.1.8
   Acetyl-CoA + Phosphate <-> Acetyl phosphate + CoA  (cytosol)

3. Acetate kinase, EC 2.7.2.1, 2.7.2.15
   Acetate + ATP <-> Acetyl phosphate + ADP  (cytosol)
   Genes: JX_bin_6_GM000234

4. 2-alpha-Hydroxyethylthiamine diphosphate lipoamide
   Hydroxy ethyl Thiamin diphosphate + Lipoamide <-> S-Acetyldihydrolipoamide + Thiamine diphosphate  (cytosol)
   Genes: JX_bin_6_GM000580 and JX_bin_6_GM000581

5. Aldose reductase (acetol)
   Acetol cytosol + H+ + NADPH -> (S)-Propane-1,2-diol + NADP+  (cytosol)

6. Sodium transport out via ABC system, EC 3.6.3.15, 3.6.3.7
   ATP [cytosol] + H2O [cytosol] + Sodium [cytosol] -> ADP [cytosol] + H+ [cytosol] + Sodium [extracellular space] + Phosphate [cytosol]
   Genes: JX_bin_6_GM001477

7. Oxaloacetate decarboxylase, EC 1.1.1.38, 1.1.1.40, 4.1.1.3
   H+ + Oxaloacetate -> CO2 + Pyruvate  (cytosol)
   Genes: JX_bin_6_GM000562

8. D-lactate dehydrogenase, EC 1.1.1.28
   D-Lactate + NAD+ <-> H+ + NADH + Pyruvate  (cytosol)

9. Pyruvate formate lyase, EC 2.3.1.54
   CoA + Pyruvate -> Acetyl-CoA + Formate  (cytosol)
   Genes: JX_bin_6_GM000666 or JX_bin_6_GM000667 or (JX_bin_6_GM000666 and JX_bin_6_GM000667)

10. PANO
   H2O + Methylglyoxal + NAD+ -> 2 H+ + NADH + Pyruvate  (cytosol)
   Genes: JX_bin_6_GM001564

11. MLG
   Reduced glutathione + H+ + Methylglyoxal -> S-lactoyl-glutathione  (cytosol)
   Genes: JX_bin_6_GM001366

12. SLGH
   H2O + S-lactoyl-glutathione -> Reduced glutathione + 2 H+ + D-Lactate  (cytosol)
   Genes: JX_bin_6_GM000782

Genes: JX_bin_6_GM001482, JX_bin_6_GM000234, JX_bin_6_GM000580, JX_bin_6_GM000581, JX_bin_6_GM001366, JX_bin_6_GM001477, JX_bin_6_GM000562, JX_bin_6_GM001564, JX_bin_6_GM000666, JX_bin_6_GM000667, JX_bin_6_GM000782